One subsystem of AGORA2 Neisseria mucosa ATCC 25996, a genome-scale metabolic model of Neisseria mucosa ATCC 25996, version 2.01: 11 reactions and 18 genes.
Reactions are grouped by the subsystem they have in other AGORA2 strains.

1. Carbamoyl-Phosphate Synthase (Glutamine-Hydrolysing), EC 6.3.5.5
   2 ATP + L-glutamine + H2O + Bicarbonate → 2 ADP + Carbamoyl phosphate + L-glutamate + 2 H+ + phosphate  (cytoplasm)
   Genes: 546266.6.2211_1.peg or 546266.6.2709_4.peg

2. aspartate carbamoyltransferase, EC 2.1.3.2
   L-aspartate + Carbamoyl phosphate → N-Carbamoyl-L-aspartate + H+ + phosphate  (cytoplasm)
   Genes: 546266.6.1621_5.peg

3. Dihydroorotase, EC 3.5.2.3
   (S)-dihydroorotate + H2O ⇌ N-Carbamoyl-L-aspartate + H+  (cytoplasm)
   Genes: 546266.6.751_6.peg

4. CTP Synthase (Glutamine), EC 6.3.4.2
   ATP + L-glutamine + H2O + UTP → ADP + CTP + L-glutamate + 2 H+ + phosphate  (cytoplasm)
   Genes: 546266.6.63_19.peg

5. dihydoorotic acid dehydrogenase (quinone8), EC 1.3.5.2
   (S)-dihydroorotate + Ubiquinone-8 → Orotate + Ubiquinol-8  (cytoplasm)
   Genes: 546266.6.1714_7.peg

6. Orotidine-5-phosphate pyrophosphate phosphoribosyltransferase, EC 2.4.2.10
   Orotate + 5-Phospho-alpha-D-ribose 1-diphosphate → Orotidine 5-phosphate + Diphosphate  (cytoplasm)
   Genes: 546266.6.526_13.peg

7. Orotidine-5-Phosphate Decarboxylase, EC 4.1.1.23
   H+ + Orotidine 5-phosphate → CO2 + UMP  (cytoplasm)
   Genes: 546266.6.2078_14.peg

8. dihydroorotic acid (menaquinone-8), EC 1.3.5.2
   (S)-dihydroorotate + Menaquinone 8 → Menaquinol 8 + Orotate  (cytoplasm)
   Genes: 546266.6.1714_7.peg

9. Fumarate dependent DHORD, EC 1.3.98.1
   (S)-dihydroorotate + Fumarate → Orotate + Succinate  (cytoplasm)
   Genes: 546266.6.1495_9.peg

10. thymidine kinase GTPThymidine, EC 2.7.1.21
   GTP + Thymidine → dTMP + GDP + H+  (cytoplasm)

11. yUMP synthetase, EC 4.2.1.70
   alpha-D-Ribose 5-phosphate + uracil ⇌ H2O + Pseudouridine 5-phosphate  (cytoplasm)
   Genes: (g.2185.peg.383 and (g.2185.peg.770 or g.2185.peg.1580)) or (unknown gene and g.2185.peg.1924 and (g.2185.peg.569 or g.2185.peg.156) and g.2185.peg.331 and g.2185.peg.183 and g.2185.peg.903)

Subsystem: Pyrimidine synthesis